EMBL GEMs Rubrobacter radiotolerans RSPS 4: Membrane Lipid Metabolism
Organism: Rubrobacter radiotolerans RSPS 4
50 reactions and 29 genes.
The model file names no subsystems; reactions are grouped by the subsystem or pathway that their identifiers have in BiGG, VMH, KEGG or MetaCyc, so a group may be only a fragment of its pathway.

- 3-Oxooctadecanoyl-CoA + CoA <-> Acetyl-CoA + Palmitoyl-CoA (n-C16:0CoA) in the cytosol. Acetyl-CoA acyltransferase (hexadecanoyl-CoA), (r), encoded by WP_038682572.1.
- 2 Acetyl-CoA <-> Acetoacetyl-CoA + CoA in the cytosol. Acetyl-CoA C-acetyltransferase (EC 2.3.1.9), encoded by WP_038680369.1 or WP_038680622.1 or WP_038681194.1 or WP_038681994.1 or WP_038682572.1.
- Acetoacetyl-CoA + H+ + NADH <-> (S)-3-Hydroxybutanoyl-CoA + NAD+ in the cytosol. 3-hydroxyacyl-CoA dehydrogenase (acetoacetyl-CoA) (EC 1.1.1.35), encoded by WP_038683142.1.
- (S)-3-Hydroxybutanoyl-CoA <-> Crotonoyl-CoA + H2O in the cytosol. 3-hydroxyacyl-CoA dehydratase (3-hydroxybutanoyl-CoA) (EC 4.2.1.55), encoded by WP_038680642.1 or WP_038681951.1 or WP_038682509.1 or WP_038682574.1 or WP_051589643.1.
- Butanoyl-CoA + FAD <-> Crotonoyl-CoA + FADH2 in the cytosol. Acyl-CoA dehydrogenase (butanoyl-CoA) (EC 1.3.99.3), encoded by WP_038680374.1 or WP_051589693.1 or WP_051590022.1.
- (S)-3-Hydroxybutanoyl-CoA + NAD+ -> Acetoacetyl-CoA + H+ + NADH in the cytosol. 3-hydroxyacyl-CoA dehydrogenase (acetoacetyl-CoA) (EC 1.1.1.35), encoded by WP_038680876.1.
- Acetoacetyl-CoA + CoA -> 2 Acetyl-CoA in the cytosol. 3-ketoacyl-CoA thiolase (EC 2.3.1.9), encoded by WP_038682572.1.
- Acetyl-CoA + Butanoyl-CoA <-> 3-Oxohexanoyl-CoA + CoA in the cytosol. Acetyl-CoA C-acyltransferase (butanoyl-CoA) (r) (EC 2.3.1.9), encoded by WP_038680622.1 or WP_038682176.1 or WP_038682572.1.
- 3-Oxohexanoyl-CoA + H+ + NADH <-> (S)-3-Hydroxyhexanoyl-CoA + NAD+ in the cytosol. 3-hydroxyacyl-CoA dehydrogenase (3-oxohexanoyl-CoA) (EC 1.1.1.35), encoded by WP_038682179.1 or WP_038683142.1.
- (S)-3-Hydroxyhexanoyl-CoA <-> H2O + Trans-Hex-2-enoyl-CoA in the cytosol. 3-hydroxyacyl-CoA dehydratase (3-hydroxyhexanoyl-CoA) (EC 4.2.1.74), encoded by WP_038680642.1 or WP_038681916.1 or WP_038682509.1 or WP_038682574.1 or WP_051589643.1.
- FAD + Hexanoyl-CoA (n-C6:0CoA) <-> FADH2 + Trans-Hex-2-enoyl-CoA in the cytosol. Acyl-CoA dehydrogenase (hexanoyl-CoA) (EC 1.3.99.3), encoded by WP_038680374.1 or WP_051589693.1 or WP_051590022.1.
- (S)-3-Hydroxyhexanoyl-CoA + NAD+ -> 3-Oxohexanoyl-CoA + H+ + NADH in the cytosol. 3-hydroxyacyl-CoA dehydrogenase (3-oxohexanoyl-CoA) (EC 1.1.1.35), encoded by WP_038680876.1.
- Acetyl-CoA + Hexanoyl-CoA (n-C6:0CoA) <-> 3-Oxooctanoyl-CoA + CoA in the cytosol. Acetyl-CoA C-acyltransferase (hexanoyl-CoA) (r) (EC 2.3.1.9), encoded by WP_038682176.1 or WP_038682572.1.
- 3-Oxooctanoyl-CoA + H+ + NADH <-> (S)-3-Hydroxyoctanoyl-CoA + NAD+ in the cytosol. 3-hydroxyacyl-CoA dehydrogenase (3-oxooctanoyl-CoA) (EC 1.1.1.35), encoded by WP_038682179.1 or WP_038683142.1.
- (S)-3-Hydroxyoctanoyl-CoA <-> H2O + Trans-Oct-2-enoyl-CoA in the cytosol. 3-hydroxyacyl-CoA dehydratase (3-hydroxyoctanoyl-CoA) (EC 4.2.1.74), encoded by WP_038680642.1 or WP_038681916.1 or WP_038682509.1 or WP_038682574.1 or WP_051589643.1.
- FAD + Octanoyl-CoA (n-C8:0CoA) <-> FADH2 + Trans-Oct-2-enoyl-CoA in the cytosol. Acyl-CoA dehydrogenase (octanoyl-CoA) (EC 1.3.99.3), encoded by WP_038680374.1 or WP_051589693.1 or WP_051590022.1.
- (S)-3-Hydroxyoctanoyl-CoA + NAD+ -> 3-Oxooctanoyl-CoA + H+ + NADH in the cytosol. 3-hydroxyacyl-CoA dehydrogenase (3-oxooctanoyl-CoA) (EC 1.1.1.35), encoded by WP_038680876.1.
- Acetyl-CoA + Octanoyl-CoA (n-C8:0CoA) <-> 3-Oxodecanoyl-CoA + CoA in the cytosol. Acetyl-CoA C-acyltransferase (octanoyl-CoA) (r) (EC 2.3.1.9), encoded by WP_038682176.1 or WP_038682572.1.
- 3-Oxodecanoyl-CoA + H+ + NADH <-> (S)-3-Hydroxydecanoyl-CoA + NAD+ in the cytosol. 3-hydroxyacyl-CoA dehydrogenase (3-oxodecanoyl-CoA) (EC 1.1.1.35), encoded by WP_038682179.1 or WP_038683142.1.
- (S)-3-Hydroxydecanoyl-CoA <-> Trans-Dec-2-enoyl-CoA + H2O in the cytosol. 3-hydroxyacyl-CoA dehydratase (3-hydroxydecanoyl-CoA) (EC 4.2.1.74), encoded by WP_038680642.1 or WP_038681916.1 or WP_038682509.1 or WP_038682574.1 or WP_051589643.1.
- Decanoyl-CoA (n-C10:0CoA) + FAD <-> Trans-Dec-2-enoyl-CoA + FADH2 in the cytosol. Acyl-CoA dehydrogenase (decanoyl-CoA) (EC 1.3.99.3), encoded by WP_038680374.1 or WP_051589693.1 or WP_051590022.1.
- (S)-3-Hydroxydecanoyl-CoA + NAD+ -> 3-Oxodecanoyl-CoA + H+ + NADH in the cytosol. 3-hydroxyacyl-CoA dehydrogenase (3-oxodecanoyl-CoA) (EC 1.1.1.35), encoded by WP_038680876.1.
- Acetyl-CoA + Dodecanoyl-CoA (n-C12:0CoA) <-> 3-Oxotetradecanoyl-CoA + CoA in the cytosol. Acetyl-CoA C-acyltransferase (dodecanoyl-CoA) (r) (EC 2.3.1.9), encoded by WP_038682572.1.
- 3-Oxotetradecanoyl-CoA + H+ + NADH <-> (S)-3-Hydroxytetradecanoyl-CoA + NAD+ in the cytosol. 3-hydroxyacyl-CoA dehydrogenase (3-oxotetradecanoyl-CoA) (EC 1.1.1.35), encoded by WP_038682179.1 or WP_038683142.1.
- (S)-3-Hydroxytetradecanoyl-CoA <-> H2O + Trans-Tetradec-2-enoyl-CoA in the cytosol. 3-hydroxyacyl-CoA dehydratase (3-hydroxytetradecanoyl-CoA) (EC 4.2.1.74), encoded by WP_038680642.1 or WP_038681916.1 or WP_038682509.1 or WP_038682574.1 or WP_051589643.1.
- FAD + Tetradecanoyl-CoA (n-C14:0CoA) <-> FADH2 + Trans-Tetradec-2-enoyl-CoA in the cytosol. Acyl-CoA dehydrogenase (tetradecanoyl-CoA) (EC 1.3.99.3), encoded by WP_038680374.1 or WP_051589693.1 or WP_051590022.1.
- Tetradecenoyl-CoA (n-C14:1CoA) <-> Trans-Tetradec-2-enoyl-CoA in the cytosol. 3-cis-2-trans-enoyl-CoA isomerase (EC 5.3.3.8), encoded by WP_038680642.1 or WP_038682509.1 or WP_051589643.1.
- (S)-3-Hydroxytetradecanoyl-CoA + NAD+ -> 3-Oxotetradecanoyl-CoA + H+ + NADH in the cytosol. 3-hydroxyacyl-CoA dehydrogenase (3-oxotetradecanoyl-CoA) (EC 1.1.1.35), encoded by WP_038680876.1.
- Acetyl-CoA + Tetradecanoyl-CoA (n-C14:0CoA) <-> 3-Oxohexadecanoyl-CoA + CoA in the cytosol. Acetyl-CoA C-acyltransferase (tetradecanoyl-CoA) (r) (EC 2.3.1.9), encoded by WP_038682176.1 or WP_038682572.1.
- 3-Oxohexadecanoyl-CoA + H+ + NADH <-> (S)-3-Hydroxyhexadecanoyl-CoA + NAD+ in the cytosol. 3-hydroxyacyl-CoA dehydrogenase (3-oxohexadecanoyl-CoA) (EC 1.1.1.35), encoded by WP_038682179.1 or WP_038683142.1.
- (S)-3-Hydroxyhexadecanoyl-CoA <-> H2O + Trans-Hexadec-2-enoyl-CoA in the cytosol. 3-hydroxyacyl-CoA dehydratase (3-hydroxyhexadecanoyl-CoA) (EC 4.2.1.74), encoded by WP_038680642.1 or WP_038681916.1 or WP_038682509.1 or WP_038682574.1 or WP_051589643.1.
- FAD + Palmitoyl-CoA (n-C16:0CoA) <-> FADH2 + Trans-Hexadec-2-enoyl-CoA in the cytosol. Acyl-CoA dehydrogenase (hexadecanoyl-CoA) (EC 1.3.99.3), encoded by WP_038680374.1 or WP_051589693.1 or WP_051590022.1.
- Hexadecenoyl-CoA (n-C16:1CoA) <-> Trans-Hexadec-2-enoyl-CoA in the cytosol. 3-cis-2-trans-enoyl-CoA isomerase (EC 5.3.3.8), encoded by WP_038680642.1 or WP_038682509.1 or WP_051589643.1.
- (S)-3-Hydroxyhexadecanoyl-CoA + NAD+ -> 3-Oxohexadecanoyl-CoA + H+ + NADH in the cytosol. 3-hydroxyacyl-CoA dehydrogenase (3-oxohexadecanoyl-CoA) (EC 1.1.1.35), encoded by WP_038680876.1.
- Acetyl-CoA + ATP + Bicarbonate -> ADP + H+ + Malonyl-CoA + Phosphate in the cytosol. Acetyl-CoA carboxylase (EC 6.4.1.2), encoded by WP_038679877.1 and WP_038681007.1 and WP_038682226.1 and WP_084263873.1.
- Acyl carrier protein + Malonyl-CoA <-> CoA + Malonyl-[acyl-carrier protein] in the cytosol. Malonyl-CoA-ACP transacylase (EC 2.3.1.86), encoded by WP_051589188.1 or WP_084263799.1 or (WP_038681614.1 and WP_051589188.1).
- Acetyl-ACP + H+ + Malonyl-[acyl-carrier protein] -> Acyl carrier protein + Acetoacetyl-ACP + CO2 in the cytosol. Beta-ketoacyl-ACP synthase (EC 2.3.1.86), encoded by WP_038681154.1 or WP_051589493.1 or WP_051589495.1.
- Acyl carrier protein + Acetyl-CoA <-> Acetyl-ACP + CoA in the cytosol. Acetyl-CoA ACP transacylase (EC 2.3.1.86), encoded by WP_051589493.1 or WP_051589495.1 or (WP_038681614.1 and WP_051589493.1).
- Acetyl-CoA + H+ + Malonyl-[acyl-carrier protein] -> Acetoacetyl-ACP + CO2 + CoA in the cytosol. Beta-ketoacyl-ACP synthase (2) (EC 2.3.1.180), encoded by WP_051589493.1 or WP_051589495.1.
- Dodecanoyl-ACP (n-C12:0ACP) + 2 H+ + Malonyl-[acyl-carrier protein] + NADPH -> (R)-3-Hydroxytetradecanoyl-[acyl-carrier protein] + Acyl carrier protein + CO2 + NADP+ in the cytosol. 3-hydroxy-myristoyl-ACP synthesis, encoded by WP_038680646.1 and WP_051589495.1.
- H+ + Malonyl-[acyl-carrier protein] -> Acetyl-ACP + CO2 in the cytosol. Malonyl-ACP decarboxylase (EC 4.1.1.87), encoded by WP_051589493.1 or WP_051589495.1.
- Dodecanoyl-CoA (n-C12:0CoA) + FAD -> Trans-Dodec-2-enoyl-CoA + FADH2 in the cytosol. Acyl-CoA dehydrogenase (dodecanoyl-CoA) (EC 1.3.99.3), encoded by WP_038680374.1 or WP_051589693.1 or WP_051590022.1.
- (S)-3-Hydroxydodecanoyl-CoA <-> Trans-Dodec-2-enoyl-CoA + H2O in the cytosol. 3-hydroxyacyl-CoA dehydratase (3-hydroxydodecanoyl-CoA) (EC 4.2.1.74), encoded by WP_038680642.1 or WP_038682509.1 or WP_038682574.1 or WP_051589643.1.
- FAD + Stearoyl-CoA (n-C18:0CoA) <-> FADH2 + Trans-Octadec-2-enoyl-CoA in the cytosol. Acyl-CoA dehydrogenase (octadecanoyl-CoA), encoded by WP_038680374.1 or WP_051589693.1 or WP_051590022.1.
- Octadecenoyl-CoA (n-C18:1CoA) <-> Trans-Octadec-2-enoyl-CoA in the cytosol. 3-cis-2-trans-enoyl-CoA isomerase (EC 5.3.3.8), encoded by WP_038680642.1 or WP_038682509.1 or WP_051589643.1.
- (S)-3-Hydroxyoctadecanoyl-CoA <-> H2O + Trans-Octadec-2-enoyl-CoA in the cytosol. 3-hydroxyacyl-CoA dehydratase (3-hydroxyoctadecanoyl-CoA) (EC 4.2.1.134), encoded by WP_038680642.1 or WP_038682509.1 or WP_051589643.1.
- 3-Oxooctadecanoyl-CoA + H+ + NADH <-> (S)-3-Hydroxyoctadecanoyl-CoA + NAD+ in the cytosol. 3-hydroxyacyl-CoA dehydrogenase (3-oxooctadecanoyl-CoA), peroxisomal (EC 1.1.1.35), encoded by WP_038683142.1.
- 3-Oxododecanoyl-CoA + CoA -> Acetyl-CoA + Decanoyl-CoA (n-C10:0CoA) in the cytosol. Acetyl-CoA C-acyltransferase (decanoyl-CoA) (r) (EC 2.3.1.9), encoded by WP_038682572.1.
- 3-Oxododecanoyl-CoA + H+ + NADH <-> (S)-3-Hydroxydodecanoyl-CoA + NAD+ in the cytosol. 3-hydroxyacyl-CoA dehydrogenase (3-oxododecanoyl-CoA) (EC 1.1.1.35), encoded by WP_038682179.1 or WP_038683142.1.
- (S)-3-Hydroxydodecanoyl-CoA + NAD+ -> 3-Oxododecanoyl-CoA + H+ + NADH in the cytosol. 3-hydroxyacyl-CoA dehydrogenase (3-oxododecanoyl-CoA) (EC 1.1.1.35), encoded by WP_038680876.1.

Genes: WP_038680369.1, WP_038680622.1, WP_038681194.1, WP_038681994.1, WP_038682572.1, WP_038682176.1, WP_038679877.1, WP_038681007.1, WP_038682226.1, WP_084263873.1, WP_038680374.1, WP_051589693.1, WP_051590022.1, WP_051589493.1, WP_051589495.1, WP_038681614.1, WP_038680642.1, WP_038682509.1, WP_051589643.1, WP_038681951.1, WP_038682574.1, WP_038681916.1, WP_038683142.1, WP_038680876.1, WP_038682179.1, WP_038681154.1, WP_038680646.1, WP_051589188.1, WP_084263799.1